De Novo Triacylglycerol Biosynthesis TG(16:0/22:1(13Z)/22:6(4Z,7Z,10Z,13Z,16Z,19Z)) (SMP0065441, PW066451)

Organism: Mus musculus
Category: Metabolic

Description:
A triglyceride (TG, triacylglycerol, TAG, or triacylglyceride) is an ester derived from glycerol and three fatty acids. Triglycerides are the main constituents of body fat in humans and other animals, as well as vegetable fat. They are also present in the blood to enable the bidirectional transference of adipose fat and blood glucose from the liver, and are a major component of human skin oils (Wikipedia). De novo biosynthesis of triglycerides is also known as the phosphatidic acid pathway, and it is mainly associated with the liver and adipose tissue. All membrane-localized enzymes are coloured dark green in the image. First, dihydroxyacetone phosphate (or glycerone phosphate) from glycolysis is used by the cytosolic enzyme glycerol-3-phosphate dehydrogenase [NAD(+)] to synthesize sn-glycerol 3-phosphate. Second, the mitochondrial outer membrane enzyme glycerol-3-phosphate acyltransferase esterifies an acyl-group to the sn-1 position of sn-glycerol 3-phosphate to form 1-acyl-sn-glycerol 3-phosphate (lysophosphatidic acid or LPA). The next three steps are localized to the endoplasmic reticulum membrane. The enzyme 1-acyl-sn-glycerol-3-phosphate acyltransferase converts LPA into phosphatidic acid (1,2-diacyl-sn-glycerol 3-phosphate) by esterifying an acyl-group to the sn-2 position of the glycerol backbone. Next, magnesium-dependent phosphatidate phosphatase catalyzes the conversion of phosphatidic acid into diacylglycerol. Last, the enzyme diacylglycerol O-acyltransferase synthesizes triacylglycerol from diacylglycerol and a fatty acyl-CoA.

Proteins:
Diacylglycerol O-acyltransferase 1 (Dgat1, Q9Z2A7); Glycerol-3-phosphate acyltransferase 1, mitochondrial (Gpam, Q61586); Phosphatidate phosphatase LPIN1 (Lpin1, Q91ZP3); 1-acyl-sn-glycerol-3-phosphate acyltransferase beta (Agpat2, Q8K3K7); Glycerol-3-phosphate dehydrogenase [NAD(+)], cytoplasmic (Gpd1, P13707)

Metabolites:
Coenzyme A; DG(16:0/22:1(13Z)/0:0); Dihydroxyacetone phosphate; Docosahexaenoyl-CoA; Erucoyl-CoA; Glycerol 3-phosphate; Hydrogen Ion; LPA(16:0/0:0); NAD; NADH; PA(16:0/22:1(13Z)); Palmityl-CoA; Phosphate; TG(16:0/22:1(13Z)/22:6(4Z,7Z,10Z,13Z,16Z,19Z)); Water

Reactions:
1. NADH + Dihydroxyacetone phosphate + Hydrogen Ion => NAD + Glycerol 3-phosphate; catalyst: Glycerol-3-phosphate dehydrogenase [NAD(+)], cytoplasmic (Gpd1)
2. Palmityl-CoA + Glycerol 3-phosphate => Coenzyme A + LPA(16:0/0:0); catalyst: Glycerol-3-phosphate acyltransferase 1, mitochondrial (Gpam)
3. Transport: LPA(16:0/0:0) [Mitochondrial Outer Membrane] => LPA(16:0/0:0) [Endoplasmic Reticulum Membrane]
4. LPA(16:0/0:0) + Erucoyl-CoA => Coenzyme A + PA(16:0/22:1(13Z)); catalyst: 1-acyl-sn-glycerol-3-phosphate acyltransferase beta (Agpat2)
5. Water + PA(16:0/22:1(13Z)) => DG(16:0/22:1(13Z)/0:0) + Phosphate; catalyst: Phosphatidate phosphatase LPIN1 (Lpin1)
6. DG(16:0/22:1(13Z)/0:0) + Docosahexaenoyl-CoA => Coenzyme A + TG(16:0/22:1(13Z)/22:6(4Z,7Z,10Z,13Z,16Z,19Z)); catalyst: Diacylglycerol O-acyltransferase 1 (Dgat1)

Linked pathways:
Glycolysis via Dihydroxyacetone phosphate